1009464.3 (emmamglass/PATHGENN): Transport
Organism: Gardnerella vaginalis HMP9231
48 reactions.
The model file names no subsystems; reactions are grouped by the subsystem or pathway that their identifiers have in BiGG, VMH, KEGG or MetaCyc, so a group may be only a fragment of its pathway.

1. Riboflavin permease (rxn05224_c)
   Riboflavin [extracellular] ⇌ Riboflavin [cytosol]

2. malate/oxaloacetate shuttle (rxn09836_c)
   Oxaloacetate [extracellular] + L-Malate [extracellular] ⇌ Oxaloacetate [cytosol] + L-Malate [cytosol]

3. JM_Cre_733 (rxn34088_c)
   Citrate [extracellular] + Oxaloacetate [extracellular] + H+ [extracellular] ⇌ Citrate [cytosol] + Oxaloacetate [cytosol] + H+ [cytosol]

4. oxaloacetate transport, mitochondrial (rxn09733_c)
   Oxaloacetate [extracellular] + H+ [extracellular] ⇌ Oxaloacetate [cytosol] + H+ [cytosol]

5. rxn11078 (rxn11078_c)
   Citrate [extracellular] + Mg [extracellular] ⇌ Citrate [cytosol] + Mg [cytosol]

6. TRANS-RXN-213.ce (rxn27362_c)
   Formate [extracellular] + Oxalate [extracellular] ⇌ Formate [cytosol] + Oxalate [cytosol]

7. deoxyuridine transport via diffusion (extracellular to periplasm) (rxn08377_c)
   Deoxyuridine [extracellular] ⇌ Deoxyuridine [cytosol]

8. Rxnbwi-115367.Ce (rxn05166_c)
   Co2+ [extracellular] + H2O [extracellular] + ATP [cytosol] ⇌ ADP [cytosol] + Phosphate [cytosol] + H+ [cytosol] + Co2+ [cytosol]

9. Sulfite Reductase (methylmenaquinone) (rxn13746_c)
   Sulfite [extracellular] + 3 methymenaquinol 7 [extracellular] ⇌ 3 methylmenaquinone 7 [cytosol] + 3 H2O [cytosol] + H2S [cytosol]

10. Tetrathionate Reductase (rxn13752_c)
   Tetrathionate [extracellular] + methymenaquinol 7 [extracellular] ⇌ 2 H2S2O3 [cytosol] + methylmenaquinone 7 [cytosol]

11. Chloride/Proton Antiport (rxn08233_c)
   2 Cl- [extracellular] + H+ [extracellular] ⇌ H+ [cytosol] + 2 Cl- [cytosol]

12. L-Valine Transport In Via Sodium Symport (rxn05242_c)
   L-Valine [extracellular] + Na+ [extracellular] ⇌ L-Valine [cytosol] + Na+ [cytosol]

13. deoxycytidine transport via diffusion (extracellular to periplasm) (rxn08317_c)
   Deoxycytidine [extracellular] ⇌ Deoxycytidine [cytosol]

14. Cotransport of L-cysteine and H+ (rxn47074_c)
   2 L-Cysteine [extracellular] + 2 H+ [extracellular] ⇌ 2 H+ [cytosol] + 2 L-Cysteine [cytosol]

15. Trans-Rxnavi-26458.Ce.Brachyexp.Deoxyadenosine_Deoxyadenosine (rxn10939_c)
   Deoxyadenosine [extracellular] ⇌ Deoxyadenosine [cytosol]

16. tryptophan uptake (rxn05222_c)
   L-Tryptophan [extracellular] ⇌ L-Tryptophan [cytosol]

17. Oxaloacetate Decarboxylase (na pump) (rxn30509_c)
   Oxaloacetate [extracellular] + H+ [extracellular] + 2 Na+ [extracellular] ⇌ CO2 [cytosol] + Pyruvate [cytosol] + 2 Na+ [cytosol]

18. Cotransport of L-leucine and H+ (rxn46214_c)
   2 L-Leucine [extracellular] + 2 H+ [extracellular] ⇌ 2 H+ [cytosol] + 2 L-Leucine [cytosol]

19. Light_rxn_1 (rxn31584_c)
   2 NADPH [cytosol] + O2 [cytosol] + 14 H+ [cytosol] → 2 H2O [extracellular] + 2 NADP [cytosol] + 12 H+ [extracellular]

20. Cotransport of L-methionine and H+ (rxn47471_c)
   2 L-Methionine [extracellular] + 2 H+ [extracellular] ⇌ 2 L-Methionine [cytosol] + 2 H+ [cytosol]

21. Pyridoxine active transporter (COG3601_c)
   Pyridoxol [extracellular] + H2O [cytosol] + ATP [cytosol] → ADP [cytosol] + Phosphate [cytosol] + H+ [cytosol] + Pyridoxol [cytosol]

22. sulfate transport exchange via proton symport (rxn10604_c)
   H+ [extracellular] + Sulfite [extracellular] ⇌ H+ [cytosol] + Sulfite [cytosol]

23. L-tyrosine transport via diffusion (extracellular to periplasm) (rxn09339_c)
   L-Tyrosine [extracellular] ⇌ L-Tyrosine [cytosol]

24. Light_rxn_2 (rxn31585_c)
   3 Phosphate [extracellular] + 3 ADP [cytosol] + 14 H+ [extracellular] ⇌ 3 H2O [cytosol] + 3 ATP [cytosol] + 11 H+ [cytosol]

25. calcium / sodium antiporter (1:1) (rxn08188_c)
   Ca2+ [extracellular] + Na+ [extracellular] ⇌ Ca2+ [cytosol] + Na+ [cytosol]

26. Monosaccharide-Transporting Atpase (rxn05549_c), EC 3.6.3.17
   Thyminose [extracellular] + H2O [extracellular] + ATP [cytosol] → ADP [cytosol] + Phosphate [cytosol] + H+ [cytosol] + Thyminose [cytosol]

27. Fructose transport via PEP:Pyr PTS (f6p generating) (rxn10175_c)
   Phosphoenolpyruvate [cytosol] + D-Fructose [extracellular] → Pyruvate [cytosol] + D-fructose-6-phosphate [cytosol]

28. TRANS-RXN0-240.cp (rxn29122_c)
   BIOT [extracellular] ⇌ BIOT [cytosol]

29. Asparagine/Na+ symporter (rxn34491_c)
   L-Asparagine [extracellular] + Na+ [extracellular] ⇌ L-Asparagine [cytosol] + Na+ [cytosol]

30. Cotransport of L-histidine and H+ (rxn44825_c)
   2 H+ [extracellular] + 2 L-Histidine [extracellular] ⇌ 2 L-Histidine [cytosol] + 2 H+ [cytosol]

31. TRANS-RXN-227.cm (rxn29082_c)
   Citrulline [extracellular] ⇌ Citrulline [cytosol]

32. manganese transport in via permease (no H+) (rxn08947_c)
   Mn2+ [extracellular] ⇌ Mn2+ [cytosol]

33. Nicotinamide Transport (rxn10867_c)
   Nicotinamide [extracellular] ⇌ Nicotinamide [cytosol]

34. Folate Transport (Plastidial Membrane) (rxn38796_c)
   Folate [extracellular] ⇌ Folate [cytosol]

35. Tetrathionate transport in via proton symport (rxn05730_c)
   Tetrathionate [extracellular] + H+ [extracellular] ⇌ H+ [cytosol] + Tetrathionate [cytosol]

36. - (rxn32502_c)
   L-Glutamate [extracellular] + L-Proline [extracellular] ⇌ L-Glutamate [cytosol] + L-Proline [cytosol]

37. Thiamin Transport (Plasma Membrane) (rxn11006_c)
   Thiamin [extracellular] ⇌ Thiamin [cytosol]

38. Cotransport of L-phenylalanine and H+ (rxn40745_c)
   2 L-Phenylalanine [extracellular] + 2 H+ [extracellular] ⇌ 2 L-Phenylalanine [cytosol] + 2 H+ [cytosol]

39. L-Lysine Transport Out Via Proton Antiport Reversible (rxn05305_c)
   L-Lysine [extracellular] + H+ [extracellular] ⇌ L-Lysine [cytosol] + H+ [cytosol]

40. Nitrogen exchange, diffusion (rxn10577_c)
   N2 [extracellular] ⇌ N2 [cytosol]

41. Aspartate:Na+ symporter (rxn34357_c)
   L-Aspartate [extracellular] + Na+ [extracellular] ⇌ L-Aspartate [cytosol] + Na+ [cytosol]

42. L-Isoleucine Transport In Via Sodium Symport (rxn05241_c)
   L-Isoleucine [extracellular] + Na+ [extracellular] ⇌ L-Isoleucine [cytosol] + Na+ [cytosol]

43. Cotransport of L-alanine and H+ (rxn47859_c)
   2 L-Alanine [extracellular] + 2 H+ [extracellular] ⇌ 2 L-Alanine [cytosol] + 2 H+ [cytosol]

44. sodium independent glutamine/arginine exchange (rxn27379_c)
   L-Arginine [extracellular] + L-Glutamine [extracellular] ⇌ L-Arginine [cytosol] + L-Glutamine [cytosol]

45. Cotransport of L-serine and H+ (rxn42988_c)
   2 L-Serine [extracellular] + 2 H+ [extracellular] ⇌ 2 L-Serine [cytosol] + 2 H+ [cytosol]

46. D-Glucose Transport Via Pep:Pyr Pts (rxn05226_c)
   D-Glucose [extracellular] + Phosphoenolpyruvate [cytosol] → Pyruvate [cytosol] + D-glucose-6-phosphate [cytosol]

47. Cotransport of L-glycine and H+ (rxn42058_c)
   2 Glycine [extracellular] + 2 H+ [extracellular] ⇌ 2 Glycine [cytosol] + 2 H+ [cytosol]

48. L-threonine  via sodium symport (periplasm) (rxn09306_c)
   L-Threonine [extracellular] + Na+ [extracellular] ⇌ L-Threonine [cytosol] + Na+ [cytosol]